Organism: Homo sapiens
Category: Metabolic

## Description
A triglyceride (TG, triacylglycerol, TAG, or triacylglyceride) is an ester derived from glycerol and three fatty acids. Triglycerides are the main constituents of body fat in humans and other animals, as well as vegetable fat. They are also present in the blood to enable the bidirectional transference of adipose fat and blood glucose from the liver, and are a major component of human skin oils. (Wikipedia) De novo biosynthesis of triglycerides is also known as the phosphatidic acid pathway, and it is mainly associated with the liver and adipose tissue. All membrane-localized enzymes are coloured dark green in the image. First, dihydroxyacetone phosphate (or glycerone phosphate) from glycolysis is used by the cytosolic enzyme glycerol-3-phosphate dehydrogenase [NAD(+)] to synthesize sn-glycerol 3-phosphate. Second, the mitochondrial outer membrane enzyme glycerol-3-phosphate acyltransferase esterifies an acyl-group to the sn-1 position of sn-glycerol 3-phosphate to form 1-acyl-sn-glycerol 3-phosphate (lysophosphatidic acid or LPA). The next three steps are localized to the endoplasmic reticulum membrane. The enzyme 1-acyl-sn-glycerol-3-phosphate acyltransferase converts LPA into phosphatidic acid (1,2-diacyl-sn-glycerol 3-phosphate) by esterifying an acyl-group to the sn-2 position of the glycerol backbone. Next, magnesium-dependent phosphatidate phosphatase catalyzes the conversion of phosphatidic acid into diacylglycerol. Last, the enzyme diacylglycerol O-acyltransferase synthesizes triacylglycerol from diacylglycerol and a fatty acyl-CoA.

## Proteins
Glycerol-3-phosphate acyltransferase 1, mitochondrial (GPAM, Q9HCL2); Glycerol-3-phosphate dehydrogenase [NAD(+)], cytoplasmic (GPD1, P21695); 1-acyl-sn-glycerol-3-phosphate acyltransferase alpha (AGPAT1, Q99943); Diacylglycerol O-acyltransferase 1 (DGAT1, O75907); Phosphatidate phosphatase LPIN1 (LPIN1, Q14693)

## Metabolites
Coenzyme A; DG(16:0/18:4(6Z,9Z,12Z,15Z)/0:0); Dihydroxyacetone phosphate; Eicosatetraenoyl-CoA; Glycerol 3-phosphate; Hydrogen Ion; LPA(16:0/0:0); NAD; NADH; PA(16:0/18:4(6Z,9Z,12Z,15Z)); Palmityl-CoA; Phosphate; Stearidonoyl-CoA; TG(16:0/18:4(6Z,9Z,12Z,15Z)/20:4(8Z,11Z,14Z,17Z)); Water

## Reactions
1. NADH + Dihydroxyacetone phosphate + Hydrogen Ion => NAD + Glycerol 3-phosphate; enzyme: Glycerol-3-phosphate dehydrogenase [NAD(+)], cytoplasmic (GPD1)
2. Palmityl-CoA + Glycerol 3-phosphate => Coenzyme A + LPA(16:0/0:0); enzyme: Glycerol-3-phosphate acyltransferase 1, mitochondrial (GPAM)
3. LPA(16:0/0:0) + Stearidonoyl-CoA => Coenzyme A + PA(16:0/18:4(6Z,9Z,12Z,15Z)); enzyme: 1-acyl-sn-glycerol-3-phosphate acyltransferase alpha (AGPAT1)
4. PA(16:0/18:4(6Z,9Z,12Z,15Z)) + Water => DG(16:0/18:4(6Z,9Z,12Z,15Z)/0:0) + Phosphate; enzyme: Phosphatidate phosphatase LPIN1 (LPIN1)
5. DG(16:0/18:4(6Z,9Z,12Z,15Z)/0:0) + Eicosatetraenoyl-CoA => Coenzyme A + TG(16:0/18:4(6Z,9Z,12Z,15Z)/20:4(8Z,11Z,14Z,17Z)); enzyme: Diacylglycerol O-acyltransferase 1 (DGAT1)

## Linked pathways
Glycolysis via Dihydroxyacetone phosphate

## References
PMID 18238778, PMID 21873652, PMID 16214399, PMID 8944226, PMID 24549054, PMID 7772607, PMID 14702039, PMID 17974005

Pathway: De Novo Triacylglycerol Biosynthesis TG(16:0/18:4(6Z,9Z,12Z,15Z)/20:4(8Z,11Z,14Z,17Z)) (SMP0018141, PW019016)